A KEGG organism pathway
Organism: Enterobacter sp. JJBC (Prokaryotes > Bacteria > Enterobacteria > Enterobacter)
Genes are placed on KEGG's reference pathway by orthology. The organism may not use every step.
Only part of this genome's gene assignments is listed here.

[Genes]
* pfkA (RY075_22700): 6-phosphofructokinase 1 [K00850; EC 2.7.1.11]
* ppk1 (RY075_16595): polyphosphate kinase [K00937; EC 2.7.4.1]
* pnp (RY075_20410): polyribonucleotide nucleotidyltransferase [K00962; EC 2.7.7.8]
* eno (RY075_18240): enolase 1/2/3 [K01689; EC 4.2.1.11]
* rho (RY075_00875): transcription termination factor Rho [K03628]
* recQ (RY075_01045): ATP-dependent DNA helicase RecQ [K03654; EC 5.6.2.4]
* hfq (RY075_02705): host factor-I protein [K03666]
* rhlB (RY075_00865): ATP-dependent RNA helicase RhlB [K03732; EC 5.6.2.7]
* dnaK (RY075_03975): molecular chaperone DnaK [K04043]
* groL (RY075_02540): chaperonin GroEL [K04077; EC 5.6.1.7]
* rne (RY075_08640): ribonuclease E [K08300; EC 3.1.26.12]
* rppH (RY075_18455): putative (di)nucleoside polyphosphate hydrolase [K08311; EC 3.6.1.-]
* rhlE (RY075_07225): ATP-dependent RNA helicase RhlE [K11927; EC 5.6.2.7]
* rnr (RY075_02740): ribonuclease R [K12573; EC 3.1.13.1]
* ppk2 (RY075_11910): polyphosphate kinase [K22468; EC 2.7.4.34]

Name of this pathway: RNA degradation - Enterobacter sp. JJBC
KEGG pathway entj03018
Class: Genetic Information Processing > Folding, sorting and degradation

The correct processing, quality control and turnover of cellular RNA molecules are critical to many aspects in the expression of genetic information. In eukaryotes, two major pathways of mRNA decay exist and both pathways are initiated by poly(A) shortening of the mRNA. In the 5' to 3' pathway, this is followed by decapping which then permits the 5' to 3' exonucleolytic degradation of transcripts. In the 3' to 5' pathway, the exosome, a large multisubunit complex, plays a key role. The exosome exists in archaeal cells, too. In bacteria, endoribonuclease E, a key enzyme involved in RNA decay and processing, organizes a protein complex called degradosome. RNase E or R interacts with the phosphate-dependent exoribonuclease polynucleotide phosphorylase, DEAD-box helicases, and additional factors in the RNA-degrading complex.
